Escherichia coli str. K-12 substr. MG1655 (jmcamza/biotech-strains-gems): 4 hydroxyphenylacetate catabolism
Organism: Escherichia coli
8 reactions and 9 genes.
The model file names no subsystems; reactions are grouped by the subsystem or pathway that their identifiers have in BiGG, VMH, KEGG or MetaCyc, so a group may be only a fragment of its pathway.

1. 4 hydroxyphenylacetate 3 monooxygenase FADH2 (4HOXPACMOF), EC 1.14.14.9
   FADH2 + O2 + 4-Hydroxyphenylacetate → FAD + H2O + 3-4-Dihydroxyphenylacetate  (cytosol)
   Genes: NP_416606.1

2. 3 4 dihydroxyphenylacetate 2 3 dioxygenase (DHPDO), EC 1.13.11.15
   O2 + 3-4-Dihydroxyphenylacetate → H+ + 2-Hydroxy-5-carboxymethylmuconate-Semialdehyde  (cytosol)
   Genes: NP_416600.4

3. 4 carboxy 2 hydroxymuconate 6 semialdehyde dehydrogenase (CMCMSAD), EC 1.2.1.60
   H2O + NAD+ + 2-Hydroxy-5-carboxymethylmuconate-Semialdehyde → 2 H+ + NADH + 5-Carboxymethyl-2-hydroxymuconate  (cytosol)
   Genes: NP_416599.2

4. 5 carboxymethyl 2 hydroxymuconate delta isomerase (CMHMI), EC 5.3.3.10
   5-Carboxymethyl-2-hydroxymuconate → 5-Carboxy-2-oxohept-3-enedioate  (cytosol)
   Genes: NP_416601.1

5. 5 carboxy 2 oxohept 3 enedioate decarboxylation (OPTCCL)
   H+ + 5-Carboxy-2-oxohept-3-enedioate → CO2 + 2-Hydroxyhepta-2-4-dienedioate  (cytosol)
   Genes: NP_415698.1 or NP_416598.1

6. 2hh24dd hydratase (2HH24DDH)
   H2O + 2-Hydroxyhepta-2-4-dienedioate → 4-Hydroxy-2-ketopimelate  (cytosol)
   Genes: NP_416602.1

7. 4h2kpi Lyase (4H2KPILY), EC 4.1.2.52
   4-Hydroxy-2-ketopimelate → Pyruvate + Succinic semialdehyde  (cytosol)
   Genes: NP_416603.1

8. 4 hydroxyphenylacetate 3 monooxygenase nadh (HPA3MO), EC 1.14.14.9
   H+ + NADH + O2 + 4-Hydroxyphenylacetate → H2O + NAD+ + 3-4-Dihydroxyphenylacetate  (cytosol)
   Genes: NP_416606.1 or NP_416607.1

Genes: NP_416602.1, NP_416603.1, NP_416606.1, NP_416599.2, NP_416601.1, NP_416600.4, NP_416607.1, NP_415698.1, NP_416598.1